GCF_001611015.1 (allons42/eBiota): Glycerophospholipid metabolism (part 1 of 2)
Organism: an organism or community that the file does not name
181 reactions and 26 genes.
The model file names no subsystems; reactions are grouped by the subsystem or pathway that their identifiers have in BiGG, VMH, KEGG or MetaCyc, so a group may be only a fragment of its pathway.

reaction | equation | compartment | EC | gene rule | PMID
Acyl-(acyl carrier protein):phosphate acyltransferase (C12:0) | Dodecanoyl-ACP (n-C12:0ACP) + H+ + Phosphate → Acyl carrier protein + Dodecanoly-phosphate (n-C12:0) | cytosol | - | WP_035990171.1 or (WP_004197638.1 and WP_035990171.1) | -
Acyl-phosphate:glycerol-3-phosphate acyltransferase (C12:0) | Dodecanoly-phosphate (n-C12:0) + Glycerol 3-phosphate → 1-dodecanoyl-sn-glycerol 3-phosphate + H+ + Phosphate | cytosol | - | WP_060602162.1 | -
1-tetradecanoyl-sn-glycerol 3-phosphate O-acyltransferase (n-C12:0) | 1-dodecanoyl-sn-glycerol 3-phosphate + Dodecanoyl-ACP (n-C12:0ACP) → Acyl carrier protein + 1,2-didodecanoyl-sn-glycerol 3-phosphate | cytosol | 2.3.1.51 | WP_054929731.1 or WP_062915701.1 | -
CDP-diacylglycerol synthetase (n-C12:0) | CTP + H+ + 1,2-didodecanoyl-sn-glycerol 3-phosphate → CDP-1,2-didodecanoylglycerol + Diphosphate | cytosol | 2.7.7.41 | WP_007585403.1 | -
CDP-Diacylglycerol pyrophostatase (n-C12:0) | CDP-1,2-didodecanoylglycerol + H2O → CMP + 2 H+ + 1,2-didodecanoyl-sn-glycerol 3-phosphate | cytosol | 3.6.1.26 | WP_054933859.1 | -
Phosphatidate phosphatase (n-C12:0) | H2O + 1,2-didodecanoyl-sn-glycerol 3-phosphate → 1,2-Diacyl-sn-glycerol (didodecanoyl, n-C12:0) + Phosphate | cytosol | - | - | -
Diacylglycerol kinase (n-C12:0) | 1,2-Diacyl-sn-glycerol (didodecanoyl, n-C12:0) + ATP → ADP + H+ + 1,2-didodecanoyl-sn-glycerol 3-phosphate | cytosol | - | WP_082670330.1 | -
Phosphatidylglycerol synthase (n-C12:0) | CDP-1,2-didodecanoylglycerol + Glycerol 3-phosphate → CMP + H+ + Phosphatidylglycerophosphate (didodecanoyl, n-C12:0) | cytosol | 2.7.8.5 | WP_054934158.1 | -
Phosphatidylglycerol phosphate phosphatase (n-C14:0) | H2O + Phosphatidylglycerophosphate (didodecanoyl, n-C12:0) → Phosphatidylglycerol (didodecanoyl, n-C12:0) + Phosphate | cytosol | 3.1.3.27 | WP_176053819.1 | -
Phosphatidylserine syntase (n-C12:0) | CDP-1,2-didodecanoylglycerol + L-Serine → CMP + H+ + Phosphatidylserine (didodecanoyl, n-C12:0) | cytosol | 2.7.8.8 | WP_036003794.1 | -
Phosphatidylserine decarboxylase (n-C12:0) | H+ + Phosphatidylserine (didodecanoyl, n-C12:0) → CO2 + Phosphatidylethanolamine (didodecanoyl, n-C12:0) | cytosol | 4.1.1.65 | WP_062915563.1 | -
Acylphosphatase (C12:0) | Dodecanoly-phosphate (n-C12:0) + H2O → Dodecanoate (n-C12:0) + 2 H+ + Phosphate | cytosol | - | WP_060604531.1 | -
2-acyl-glycerophospho-ethanolamine acyltransferase (n-C12:0) | 2-Acyl-sn-glycero-3-phosphoethanolamine (n-C12:0) + ATP + Dodecanoate (n-C12:0) → AMP + Phosphatidylethanolamine (didodecanoyl, n-C12:0) + Diphosphate | cytosol | - | WP_054934283.1 | -
2-acyl-glycerophospho-glycerol acyltransferase (n-C12:0) | 2-Acyl-sn-glycero-3-phosphoglycerol (n-C12:0) + ATP + Dodecanoate (n-C12:0) → AMP + Phosphatidylglycerol (didodecanoyl, n-C12:0) + Diphosphate | cytosol | - | WP_054934283.1 | -
Acyl-(acyl carrier protein):phosphate acyltransferase (C14:0) | H+ + Myristoyl-ACP (n-C14:0ACP) + Phosphate → Acyl carrier protein + Tetradecanoyl-phosphate (n-C14:0) | cytosol | - | WP_035990171.1 or (WP_004197638.1 and WP_035990171.1) | -
Acyl-phosphate:glycerol-3-phosphate acyltransferase (C14:0) | Glycerol 3-phosphate + Tetradecanoyl-phosphate (n-C14:0) → 1-tetradecanoyl-sn-glycerol 3-phosphate + H+ + Phosphate | cytosol | - | WP_060602162.1 | -
1-tetradecanoyl-sn-glycerol 3-phosphate O-acyltransferase (n-C14:0) | 1-tetradecanoyl-sn-glycerol 3-phosphate + Myristoyl-ACP (n-C14:0ACP) → Acyl carrier protein + 1,2-ditetradecanoyl-sn-glycerol 3-phosphate | cytosol | 2.3.1.51 | WP_054929731.1 or WP_062915701.1 | -
CDP-diacylglycerol synthetase (n-C14:0) | CTP + H+ + 1,2-ditetradecanoyl-sn-glycerol 3-phosphate → CDP-1,2-ditetradecanoylglycerol + Diphosphate | cytosol | 2.7.7.41 | - | -
CDP-Diacylglycerol pyrophostatase (n-C14:0) | CDP-1,2-ditetradecanoylglycerol + H2O → CMP + 2 H+ + 1,2-ditetradecanoyl-sn-glycerol 3-phosphate | cytosol | 3.6.1.26 | WP_054933859.1 | -
Phosphatidate phosphatase (n-C14:0) | H2O + 1,2-ditetradecanoyl-sn-glycerol 3-phosphate → 1,2-Diacyl-sn-glycerol (ditetradecanoyl, n-C14:0) + Phosphate | cytosol | - | - | -
Diacylglycerol kinase (n-C14:0) | 1,2-Diacyl-sn-glycerol (ditetradecanoyl, n-C14:0) + ATP → ADP + H+ + 1,2-ditetradecanoyl-sn-glycerol 3-phosphate | cytosol | - | WP_082670330.1 | -
Phosphatidylglycerol synthase (n-C14:0) | CDP-1,2-ditetradecanoylglycerol + Glycerol 3-phosphate → CMP + H+ + Phosphatidylglycerophosphate (ditetradecanoyl, n-C14:0) | cytosol | - | WP_054934158.1 | -
Phosphatidylglycerol phosphate phosphatase (n-C14:0) | H2O + Phosphatidylglycerophosphate (ditetradecanoyl, n-C14:0) → Phosphatidylglycerol (ditetradecanoyl, n-C14:0) + Phosphate | cytosol | - | WP_176053819.1 | -
Phosphatidylserine syntase (n-C14:0) | CDP-1,2-ditetradecanoylglycerol + L-Serine → CMP + H+ + Phosphatidylserine (ditetradecanoyl, n-C14:0) | cytosol | - | WP_036003794.1 | -
Phosphatidylserine decarboxylase (n-C14:0) | H+ + Phosphatidylserine (ditetradecanoyl, n-C14:0) → CO2 + Phosphatidylethanolamine (ditetradecanoyl, n-C14:0) | cytosol | - | WP_062915563.1 | -
Acylphosphatase (C14:0) | H2O + Tetradecanoyl-phosphate (n-C14:0) → 2 H+ + Phosphate + Tetradecanoate (n-C14:0) | cytosol | - | WP_060604531.1 | -
2-acyl-glycerophospho-ethanolamine acyltransferase (n-C14:0) | 2-Acyl-sn-glycero-3-phosphoethanolamine (n-C14:0) + ATP + Tetradecanoate (n-C14:0) → AMP + Phosphatidylethanolamine (ditetradecanoyl, n-C14:0) + Diphosphate | cytosol | - | WP_054934283.1 | -
2-acyl-glycerophospho-glycerol acyltransferase (n-C14:0) | 2-Acyl-sn-glycero-3-phosphoglycerol (n-C14:0) + ATP + Tetradecanoate (n-C14:0) → AMP + Phosphatidylglycerol (ditetradecanoyl, n-C14:0) + Diphosphate | cytosol | - | WP_054934283.1 | -
Acyl-(acyl carrier protein):phosphate acyltransferase (C14:1) | H+ + Phosphate + Cis-tetradec-7-enoyl-[acyl-carrier protein] (n-C14:1) → Acyl carrier protein + Tetradecanoyl-phosphate (n-C14:1) | cytosol | - | WP_035990171.1 or (WP_004197638.1 and WP_035990171.1) | -
Acyl-phosphate:glycerol-3-phosphate acyltransferase (C14:1) | Glycerol 3-phosphate + Tetradecanoyl-phosphate (n-C14:1) → 1-tetradec-7-enoyl-sn-glycerol 3-phosphate + H+ + Phosphate | cytosol | - | WP_060602162.1 | -
1-tetradec-7-enoyl-sn-glycerol 3-phosphate O-acyltransferase (n-C14:1) | 1-tetradec-7-enoyl-sn-glycerol 3-phosphate + Cis-tetradec-7-enoyl-[acyl-carrier protein] (n-C14:1) → Acyl carrier protein + 1,2-ditetradec-7-enoyl-sn-glycerol 3-phosphate | cytosol | 2.3.1.51 | WP_054929731.1 or WP_062915701.1 | -
CDP-diacylglycerol synthetase (n-C14:1) | CTP + H+ + 1,2-ditetradec-7-enoyl-sn-glycerol 3-phosphate → CDP-1,2-ditetradec-7-enoylglycerol + Diphosphate | cytosol | 2.7.7.41 | - | -
CDP-Diacylglycerol pyrophostatase (n-C14:1) | CDP-1,2-ditetradec-7-enoylglycerol + H2O → CMP + 2 H+ + 1,2-ditetradec-7-enoyl-sn-glycerol 3-phosphate | cytosol | 3.6.1.26 | WP_054933859.1 | -
Phosphatidate phosphatase (n-C14:1) | H2O + 1,2-ditetradec-7-enoyl-sn-glycerol 3-phosphate → 1,2-Diacyl-sn-glycerol (ditetradec-7-enoyl, n-C14:1) + Phosphate | cytosol | - | - | -
Diacylglycerol kinase (n-C14:1) | 1,2-Diacyl-sn-glycerol (ditetradec-7-enoyl, n-C14:1) + ATP → ADP + H+ + 1,2-ditetradec-7-enoyl-sn-glycerol 3-phosphate | cytosol | - | WP_082670330.1 | -
Phosphatidylglycerol synthase (n-C14:1) | CDP-1,2-ditetradec-7-enoylglycerol + Glycerol 3-phosphate → CMP + H+ + Phosphatidylglycerophosphate (ditetradec-7-enoyl, n-C14:1) | cytosol | - | WP_054934158.1 | -
Phosphatidylglycerol phosphate phosphatase (n-C14:1) | H2O + Phosphatidylglycerophosphate (ditetradec-7-enoyl, n-C14:1) → Phosphatidylglycerol (ditetradec-7-enoyl, n-C14:1) + Phosphate | cytosol | - | WP_176053819.1 | -
Phosphatidylserine syntase (n-C14:1) | CDP-1,2-ditetradec-7-enoylglycerol + L-Serine → CMP + H+ + Phosphatidylserine (ditetradec-7-enoyl, n-C14:1) | cytosol | - | WP_036003794.1 | -
Phosphatidylserine decarboxylase (n-C14:1) | H+ + Phosphatidylserine (ditetradec-7-enoyl, n-C14:1) → CO2 + Phosphatidylethanolamine (ditetradec-7-enoyl, n-C14:1) | cytosol | - | WP_062915563.1 | -
Acylphosphatase (C14:1) | H2O + Tetradecanoyl-phosphate (n-C14:1) → 2 H+ + Phosphate + Tetradecenoate (n-C14:1) | cytosol | - | WP_060604531.1 | -
2-acyl-glycerophospho-ethanolamine acyltransferase (n-C14:1) | 2-Acyl-sn-glycero-3-phosphoethanolamine (n-C14:1) + ATP + Tetradecenoate (n-C14:1) → AMP + Phosphatidylethanolamine (ditetradec-7-enoyl, n-C14:1) + Diphosphate | cytosol | - | WP_054934283.1 | -
2-acyl-glycerophospho-glycerol acyltransferase (n-C14:1) | 2-Acyl-sn-glycero-3-phosphoglycerol (n-C14:1) + ATP + Tetradecenoate (n-C14:1) → AMP + Phosphatidylglycerol (ditetradec-7-enoyl, n-C14:1) + Diphosphate | cytosol | - | WP_054934283.1 | -
Acyl-(acyl carrier protein):phosphate acyltransferase (C16:0) | H+ + Palmitoyl-ACP (n-C16:0ACP) + Phosphate → Acyl carrier protein + Hexadecanoyl-phosphate (n-C16:0) | cytosol | - | WP_035990171.1 or (WP_004197638.1 and WP_035990171.1) | -
Acyl-phosphate:glycerol-3-phosphate acyltransferase (C16:0) | Glycerol 3-phosphate + Hexadecanoyl-phosphate (n-C16:0) → 1-hexadecanoyl-sn-glycerol 3-phosphate + H+ + Phosphate | cytosol | - | WP_060602162.1 | -
1-hexadecanoyl-sn-glycerol 3-phosphate O-acyltransferase (n-C16:0) | 1-hexadecanoyl-sn-glycerol 3-phosphate + Palmitoyl-ACP (n-C16:0ACP) → Acyl carrier protein + 1,2-dihexadecanoyl-sn-glycerol 3-phosphate | cytosol | 2.3.1.51 | WP_054928899.1 or WP_054929731.1 or WP_054931461.1 or WP_062915701.1 | -
CDP-diacylglycerol synthetase (n-C16:0) | CTP + H+ + 1,2-dihexadecanoyl-sn-glycerol 3-phosphate → CDP-1,2-dihexadecanoylglycerol + Diphosphate | cytosol | 2.7.7.41 | WP_007585403.1 | -
CDP-Diacylglycerol pyrophostatase (n-C16:0) | CDP-1,2-dihexadecanoylglycerol + H2O → CMP + 2 H+ + 1,2-dihexadecanoyl-sn-glycerol 3-phosphate | cytosol | 3.6.1.26 | WP_054933859.1 | -
Phosphatidate phosphatase (n-C16:0) | H2O + 1,2-dihexadecanoyl-sn-glycerol 3-phosphate → 1,2-Diacyl-sn-glycerol (dihexadecanoyl, n-C16:0) + Phosphate | cytosol | 3.1.3.4 | WP_062916614.1 | -
Diacylglycerol kinase (n-C16:0) | 1,2-Diacyl-sn-glycerol (dihexadecanoyl, n-C16:0) + ATP → ADP + H+ + 1,2-dihexadecanoyl-sn-glycerol 3-phosphate | cytosol | 2.7.1.107 | WP_082670330.1 | -
Phosphatidylglycerol synthase (n-C16:0) | CDP-1,2-dihexadecanoylglycerol + Glycerol 3-phosphate → CMP + H+ + Phosphatidylglycerophosphate (dihexadecanoyl, n-C16:0) | cytosol | 2.7.8.5 | WP_054934158.1 | -
Phosphatidylglycerol phosphate phosphatase (n-C16:0) | H2O + Phosphatidylglycerophosphate (dihexadecanoyl, n-C16:0) → Phosphatidylglycerol (dihexadecanoyl, n-C16:0) + Phosphate | cytosol | 3.1.3.27 | WP_176053819.1 | -
Phosphatidylserine syntase (n-C16:0) | CDP-1,2-dihexadecanoylglycerol + L-Serine → CMP + H+ + Phosphatidylserine (dihexadecanoyl, n-C16:0) | cytosol | 2.7.8.8 | WP_036003794.1 | -
Phosphatidylserine decarboxylase (n-C16:0) | H+ + Phosphatidylserine (dihexadecanoyl, n-C16:0) → CO2 + Phosphatidylethanolamine (dihexadecanoyl, n-C16:0) | cytosol | 4.1.1.65 | WP_062915563.1 | -
Acylphosphatase (C16:0) | H2O + Hexadecanoyl-phosphate (n-C16:0) → 2 H+ + Hexadecanoate (n-C16:0) + Phosphate | cytosol | - | WP_060604531.1 | -
2-acyl-glycerophospho-ethanolamine acyltransferase (n-C16:0) | 2-Acyl-sn-glycero-3-phosphoethanolamine (n-C16:0) + ATP + Hexadecanoate (n-C16:0) → AMP + Phosphatidylethanolamine (dihexadecanoyl, n-C16:0) + Diphosphate | cytosol | 2.3.1.40 | WP_054934283.1 | -
2-acyl-glycerophospho-glycerol acyltransferase (n-C16:0) | 2-Acyl-sn-glycero-3-phosphoglycerol (n-C16:0) + ATP + Hexadecanoate (n-C16:0) → AMP + Phosphatidylglycerol (dihexadecanoyl, n-C16:0) + Diphosphate | cytosol | - | WP_054934283.1 | -
Acyl-(acyl carrier protein):phosphate acyltransferase (C16:1) | H+ + Cis-hexadec-9-enoyl-[acyl-carrier protein] (n-C16:1) + Phosphate → Acyl carrier protein + Hexadecanoyl-phosphate (n-C16:1) | cytosol | - | WP_035990171.1 or (WP_004197638.1 and WP_035990171.1) | -
Acyl-phosphate:glycerol-3-phosphate acyltransferase (C16:1) | Glycerol 3-phosphate + Hexadecanoyl-phosphate (n-C16:1) → 1-hexadec-9-enoyl-sn-glycerol 3-phosphate + H+ + Phosphate | cytosol | - | WP_060602162.1 | -
1-hexadec-7-enoyl-sn-glycerol 3-phosphate O-acyltransferase (n-C16:1) | 1-hexadec-9-enoyl-sn-glycerol 3-phosphate + Cis-hexadec-9-enoyl-[acyl-carrier protein] (n-C16:1) → Acyl carrier protein + 1,2-dihexadec-9-enoyl-sn-glycerol 3-phosphate | cytosol | 2.3.1.51 | WP_054929731.1 or WP_062915701.1 | -
CDP-diacylglycerol synthetase (n-C16:1) | CTP + H+ + 1,2-dihexadec-9-enoyl-sn-glycerol 3-phosphate → CDP-1,2-dihexadec-9-enoylglycerol + Diphosphate | cytosol | 2.7.7.41 | WP_007585403.1 | -
CDP-Diacylglycerol pyrophostatase (n-C16:1) | CDP-1,2-dihexadec-9-enoylglycerol + H2O → CMP + 2 H+ + 1,2-dihexadec-9-enoyl-sn-glycerol 3-phosphate | cytosol | 3.6.1.26 | WP_054933859.1 | -
Phosphatidylglycerol synthase (n-C16:1) | CDP-1,2-dihexadec-9-enoylglycerol + Glycerol 3-phosphate → CMP + H+ + Phosphatidylglycerophosphate (dihexadec-9-enoyl, n-C16:1) | cytosol | 2.7.8.5 | WP_054934158.1 | -
Phosphatidylglycerol phosphate phosphatase (n-C16:1) | H2O + Phosphatidylglycerophosphate (dihexadec-9-enoyl, n-C16:1) → Phosphatidylglycerol (dihexadec-9-enoyl, n-C16:1) + Phosphate | cytosol | 3.1.3.27 | WP_176053819.1 | -
Phosphatidylserine syntase (n-C16:1) | CDP-1,2-dihexadec-9-enoylglycerol + L-Serine → CMP + H+ + Phosphatidylserine (dihexadec-9-enoyl, n-C16:1) | cytosol | 2.7.8.8 | WP_036003794.1 | -
Phosphatidylserine decarboxylase (n-C16:1) | H+ + Phosphatidylserine (dihexadec-9-enoyl, n-C16:1) → CO2 + Phosphatidylethanolamine (dihexadec-9enoyl, n-C16:1) | cytosol | 4.1.1.65 | WP_062915563.1 | -
Acylphosphatase (C16:1) | H2O + Hexadecanoyl-phosphate (n-C16:1) → 2 H+ + Hexadecenoate (n-C16:1) + Phosphate | cytosol | - | WP_060604531.1 | -
2-acyl-glycerophospho-ethanolamine acyltransferase (n-C16:1) | 2-Acyl-sn-glycero-3-phosphoethanolamine (n-C16:1) + ATP + Hexadecenoate (n-C16:1) → AMP + Phosphatidylethanolamine (dihexadec-9enoyl, n-C16:1) + Diphosphate | cytosol | - | WP_054934283.1 | -
2-acyl-glycerophospho-glycerol acyltransferase (n-C16:1) | 2-Acyl-sn-glycero-3-phosphoglycerol (n-C16:1) + ATP + Hexadecenoate (n-C16:1) → AMP + Phosphatidylglycerol (dihexadec-9-enoyl, n-C16:1) + Diphosphate | cytosol | - | WP_054934283.1 | -
Acyl-(acyl carrier protein):phosphate acyltransferase (C18:0) | H+ + Octadecanoyl-ACP (n-C18:0ACP) + Phosphate → Acyl carrier protein + Octadecanoyl-phosphate (n-C18:0) | cytosol | - | WP_035990171.1 or (WP_004197638.1 and WP_035990171.1) | -
Acyl-phosphate:glycerol-3-phosphate acyltransferase (C18:0) | Glycerol 3-phosphate + Octadecanoyl-phosphate (n-C18:0) → 1-octadecanoyl-sn-glycerol 3-phosphate + H+ + Phosphate | cytosol | - | WP_060602162.1 | -
1-octadecanoyl-sn-glycerol 3-phosphate O-acyltransferase (n-C18:0) | 1-octadecanoyl-sn-glycerol 3-phosphate + Octadecanoyl-ACP (n-C18:0ACP) → Acyl carrier protein + 1,2-dioctadecanoyl-sn-glycerol 3-phosphate | cytosol | 2.3.1.51 | WP_054929731.1 or WP_062915701.1 | -
CDP-diacylglycerol synthetase (n-C18:0) | CTP + H+ + 1,2-dioctadecanoyl-sn-glycerol 3-phosphate → CDP-1,2-dioctadecanoylglycerol + Diphosphate | cytosol | 2.7.7.41 | WP_007585403.1 | -
CDP-Diacylglycerol pyrophostatase (n-C18:0) | CDP-1,2-dioctadecanoylglycerol + H2O → CMP + 2 H+ + 1,2-dioctadecanoyl-sn-glycerol 3-phosphate | cytosol | 3.6.1.26 | WP_054933859.1 | -
Phosphatidate phosphatase (n-C18:0) | H2O + 1,2-dioctadecanoyl-sn-glycerol 3-phosphate → 1,2-Diacyl-sn-glycerol (dioctadecanoyl, n-C18:0) + Phosphate | cytosol | - | - | -
Diacylglycerol kinase (n-C18:0) | 1,2-Diacyl-sn-glycerol (dioctadecanoyl, n-C18:0) + ATP → ADP + H+ + 1,2-dioctadecanoyl-sn-glycerol 3-phosphate | cytosol | - | WP_082670330.1 | -
Phosphatidylglycerol synthase (n-C18:0) | CDP-1,2-dioctadecanoylglycerol + Glycerol 3-phosphate → CMP + H+ + Phosphatidylglycerophosphate (dioctadecanoyl, n-C18:0) | cytosol | 2.7.8.5 | WP_054934158.1 | -
Phosphatidylglycerol phosphate phosphatase (n-C18:0) | H2O + Phosphatidylglycerophosphate (dioctadecanoyl, n-C18:0) → Phosphatidylglycerol (dioctadecanoyl, n-C18:0) + Phosphate | cytosol | 3.1.3.27 | WP_176053819.1 | -
Phosphatidylserine syntase (n-C18:0) | CDP-1,2-dioctadecanoylglycerol + L-Serine → CMP + H+ + Phosphatidylserine (dioctadecanoyl, n-C18:0) | cytosol | 2.7.8.8 | WP_036003794.1 | -
Phosphatidylserine decarboxylase (n-C18:0) | H+ + Phosphatidylserine (dioctadecanoyl, n-C18:0) → CO2 + Phosphatidylethanolamine (dioctadecanoyl, n-C18:0) | cytosol | 4.1.1.65 | WP_062915563.1 | -
Acylphosphatase (C18:0) | H2O + Octadecanoyl-phosphate (n-C18:0) → 2 H+ + Octadecanoate (n-C18:0) + Phosphate | cytosol | - | WP_060604531.1 | -
2-acyl-glycerophospho-ethanolamine acyltransferase (n-C18:0) | 2-Acyl-sn-glycero-3-phosphoethanolamine (n-C18:0) + ATP + Octadecanoate (n-C18:0) → AMP + Phosphatidylethanolamine (dioctadecanoyl, n-C18:0) + Diphosphate | cytosol | 2.3.1.40 | WP_054934283.1 | -
2-acyl-glycerophospho-glycerol acyltransferase (n-C18:0) | 2-Acyl-sn-glycero-3-phosphoglycerol (n-C18:0) + ATP + Octadecanoate (n-C18:0) → AMP + Phosphatidylglycerol (dioctadecanoyl, n-C18:0) + Diphosphate | cytosol | - | WP_054934283.1 | -
Acyl-(acyl carrier protein):phosphate acyltransferase (C18:1) | H+ + Cis-octadec-11-enoyl-[acyl-carrier protein] (n-C18:1) + Phosphate → Acyl carrier protein + Octadecanoyl-phosphate (n-C18:1) | cytosol | - | WP_035990171.1 or (WP_004197638.1 and WP_035990171.1) | -
Acyl-phosphate:glycerol-3-phosphate acyltransferase (C18:1) | Glycerol 3-phosphate + Octadecanoyl-phosphate (n-C18:1) → 1-octadec-11-enoyl-sn-glycerol 3-phosphate + H+ + Phosphate | cytosol | - | WP_060602162.1 | -
1-octadec-7-enoyl-sn-glycerol 3-phosphate O-acyltransferase (n-C18:1) | 1-octadec-11-enoyl-sn-glycerol 3-phosphate + Cis-octadec-11-enoyl-[acyl-carrier protein] (n-C18:1) → Acyl carrier protein + 1,2-dioctadec-11-enoyl-sn-glycerol 3-phosphate | cytosol | 2.3.1.51 | WP_054929731.1 or WP_062915701.1 | -
CDP-diacylglycerol synthetase (n-C18:1) | CTP + H+ + 1,2-dioctadec-11-enoyl-sn-glycerol 3-phosphate → CDP-1,2-dioctadec-11-enoylglycerol + Diphosphate | cytosol | 2.7.7.41 | WP_007585403.1 | -
CDP-Diacylglycerol pyrophostatase (n-C18:1) | CDP-1,2-dioctadec-11-enoylglycerol + H2O → CMP + 2 H+ + 1,2-dioctadec-11-enoyl-sn-glycerol 3-phosphate | cytosol | 3.6.1.26 | WP_054933859.1 | -
Phosphatidate phosphatase (n-C18:1) | H2O + 1,2-dioctadec-11-enoyl-sn-glycerol 3-phosphate → 1,2-Diacyl-sn-glycerol (dioctadec-11-enoyl, n-C18:1) + Phosphate | cytosol | - | - | -
Diacylglycerol kinase (n-C18:1) | 1,2-Diacyl-sn-glycerol (dioctadec-11-enoyl, n-C18:1) + ATP → ADP + H+ + 1,2-dioctadec-11-enoyl-sn-glycerol 3-phosphate | cytosol | - | WP_082670330.1 | -
Phosphatidylglycerol synthase (n-C18:1) | CDP-1,2-dioctadec-11-enoylglycerol + Glycerol 3-phosphate → CMP + H+ + Phosphatidylglycerophosphate (dioctadec-11-enoyl, n-C18:1) | cytosol | 2.7.8.5 | WP_054934158.1 | -
Phosphatidylglycerol phosphate phosphatase (n-C18:1) | H2O + Phosphatidylglycerophosphate (dioctadec-11-enoyl, n-C18:1) → Phosphatidylglycerol (dioctadec-11-enoyl, n-C18:1) + Phosphate | cytosol | 3.1.3.27 | WP_176053819.1 | -
Phosphatidylserine syntase (n-C18:1) | CDP-1,2-dioctadec-11-enoylglycerol + L-Serine → CMP + H+ + Phosphatidylserine (dioctadec-11-enoyl, n-C18:1) | cytosol | 2.7.8.8 | WP_036003794.1 | -
Phosphatidylserine decarboxylase (n-C18:1) | H+ + Phosphatidylserine (dioctadec-11-enoyl, n-C18:1) → CO2 + Phosphatidylethanolamine (dioctadec-11-enoyl, n-C18:1) | cytosol | 4.1.1.65 | WP_062915563.1 | -